Heme synthesis in Staphylococcus aureus A9299
Subsystem of AGORA2 Staphylococcus aureus A9299, a genome-scale metabolic model of Staphylococcus aureus A9299, version 2.01. It holds 10 reactions and 10 genes.

reaction | equation | compartment | EC | gene rule | PMID
glutamate-1-semialdehyde aminotransferase | L-Glutamate 1-semialdehyde <=> 5-Amino-4-oxopentanoate | cytosol | 5.4.3.8 | SAKG_RS12165 or SAKG_RS06785 | -
Porphobilinogen Synthase | 2 5-Amino-4-oxopentanoate => 2 H2O + H+ + Porphobilinogen | cytosol | 4.2.1.24 | SAKG_RS12170 | -
Hydroxymethylbilane Synthase | H2O + 4 Porphobilinogen => Hydroxymethylbilane + 4 Ammonium | cytosol | 2.5.1.61, 4.3.1.8 | SAKG_RS12180 | -
Uroporphyrinogen-Iii Synthase | Hydroxymethylbilane => H2O + Uroporphyrinogen III | cytosol | 4.2.1.75 | SAKG_RS12175 | -
Uroporphyrinogen Decarboxylase (Uroporphyrinogen Iii) | 4 H+ + Uroporphyrinogen III => 4 CO2 + Coproporphyrinogen III | cytosol | 4.1.1.37 | SAKG_RS13040 | -
Coproporphyrinogen Oxidase (O2 Required) | Coproporphyrinogen III + 2 H+ + O2 => 2 CO2 + 2 H2O + Protoporphyrinogen IX | cytosol | 1.3.3.3 | SAKG_RS11565 | -
protoporphyrin hydrolase | 3 O2 + 2 Protoporphyrinogen IX => 6 H2O + 2 Protoporphyrin | cytosol | 1.3.3.4 | SAKG_RS13030 | -
Ferrochelatase, Cytosol | Fe2+ + Protoporphyrin => 2 H+ + Protoheme | cytosol | - | SAKG_RS13035 | -
Heme O synthase | Farnesyl diphosphate + H2O + Protoheme => Heme O + Diphosphate | cytosol | 2.5.1.- | SAKG_RS10185 | -
uroporphyrinogen decarboxylase (uroporphyrinogen I) | UroporphyrinogenI + 4 H+ => 4 CO2 + Coproporphyrinogen I | cytosol | 4.1.1.37 | SAKG_RS13040 | -